A KEGG organism pathway
Organism: Arsenophonus apicola aApi_AU (Prokaryotes > Bacteria > Enterobacteria > Arsenophonus)
The steps and any description are KEGG's general ones. This genome's genes are matched to them by orthology.
Only part of this genome's gene assignments is listed here.

## Genes
* ligA (QG404_05965): NAD-dependent DNA ligase LigA [K01972; EC 6.5.1.2]
* ligB (QG404_14395): NAD-dependent DNA ligase LigB [K01972; EC 6.5.1.2]
* polA (QG404_14190): DNA polymerase I [K02335; EC 2.7.7.7]
* uvrD (QG404_02190): DNA helicase II [K03657; EC 5.6.2.4]
* uvrA (QG404_12330): excinuclease ABC subunit A [K03701]
* uvrB (QG404_09550): excinuclease ABC subunit B [K03702]
* uvrC (QG404_07265): excinuclease ABC subunit C [K03703]
* mfd (QG404_07085): transcription-repair coupling factor [K03723; EC 5.6.2.4]

Name of this pathway: Nucleotide excision repair - Arsenophonus apicola aApi_AU
KEGG pathway aapc03420
Class: Genetic Information Processing > Replication and repair

Nucleotide excision repair (NER) is a mechanism to recognize and repair bulky DNA damage caused by compounds, environmental carcinogens, and exposure to UV-light. In humans hereditary defects in the NER pathway are linked to at least three diseases: xeroderma pigmentosum (XP), Cockayne syndrome (CS), and trichothiodystrophy (TTD). The repair of damaged DNA involves at least 30 polypeptides within two different sub-pathways of NER known as transcription-coupled repair (TCR-NER) and global genome repair (GGR-NER). TCR refers to the expedited repair of lesions located in the actively transcribed strand of genes by RNA polymerase II (RNAP II). In GGR-NER the first step of damage recognition involves XPC-hHR23B complex together with XPE complex (in prokaryotes, uvrAB complex). The following steps of GGR-NER and TCR-NER are similar.
